AGORA2 Escherichia coli KTE129: Benzoate degradation
Organism: Escherichia coli KTE129
3 reactions and 2 genes.

- CoA + 3-Oxoadipyl-CoA → Acetyl-CoA + Succinyl-CoA in the cytosol. 3-oxoadipyl-CoA thiolase (EC 2.3.1.174), no gene assigned.
- cis-1,2-dihydroxycyclohexa-3,5-diene-1-carboxylate + NAD+ → Catechol + CO2 + H+ + NADH in the cytosol. 1,2-dihydrodihydroxybenzoate dehydrogenase (EC 1.3.1.25), encoded by WP_000347657.1.
- Benzoylformate + H+ ⇌ Benzaldehyde + CO2 in the cytosol. benzoylformate carboxy-lyase, encoded by WIS_RS0125240.

Genes: WP_000347657.1, WIS_RS0125240